Transport in an organism or community that the file does not name
Subsystem of CL_bin_4_pep (JianfengLiu1/Biohydrogen_GEMs_iMeta), a genome-scale metabolic model of an organism or community that the file does not name. It holds 93 reactions and 45 genes.
The model file names no subsystems; reactions are grouped by the subsystem or pathway that their identifiers have in BiGG, VMH, KEGG or MetaCyc, so a group may be only a fragment of its pathway.

1. 6 Phospho D gluconate transport inout via proton symport (6PGCt6)
   6-Phospho-D-gluconate [extracellular space] + H+ [extracellular space] ⇌ 6-Phospho-D-gluconate [cytosol] + H+ [cytosol]

2. N acetyl D mannosamine proton symport (ACMANAt2)
   N-Acetyl-D-mannosamine [extracellular space] + H+ [extracellular space] → N-Acetyl-D-mannosamine [cytosol] + H+ [cytosol]

3. Dipeptide transport via ABC system ala-gln (ALAGLNtr)
   Ala-Gln [extracellular space] + ATP [cytosol] + H2O [cytosol] → ADP [cytosol] + Ala-Gln [cytosol] + H+ [cytosol] + Phosphate [cytosol]

4. Dipeptide transport via ABC system ala-gly (ALAGLYtr)
   L-alanylglycine [extracellular space] + ATP [cytosol] + H2O [cytosol] → ADP [cytosol] + L-alanylglycine [cytosol] + H+ [cytosol] + Phosphate [cytosol]

5. Dipeptide transport via ABC system ala-his (ALAHIStr)
   Ala-His [extracellular space] + ATP [cytosol] + H2O [cytosol] → ADP [cytosol] + Ala-His [cytosol] + H+ [cytosol] + Phosphate [cytosol]

6. Dipeptide transport via ABC system ala-leu (ALALEUt)
   Ala-Leu [extracellular space] + ATP [cytosol] + H2O [cytosol] → ADP [cytosol] + Ala-Leu [cytosol] + H+ [cytosol] + Phosphate [cytosol]

7. Dipeptide transport via ABC system ala-thr (ALATHRtr)
   Ala-L-Thr-L [extracellular space] + ATP [cytosol] + H2O [cytosol] → ADP [cytosol] + Ala-L-Thr-L [cytosol] + H+ [cytosol] + Phosphate [cytosol]

8. L-alanine transport via ABC system (ALAabc)
   L-Alanine [extracellular space] + ATP [cytosol] + H2O [cytosol] → ADP [cytosol] + L-Alanine [cytosol] + H+ [cytosol] + Phosphate [cytosol]
   Genes: CL_bin_4_GM000298 or CL_bin_4_GM000899 or CL_bin_4_GM000900

9. AMP transport inout via proton symport (AMPt6)
   AMP [extracellular space] + H+ [extracellular space] → AMP [cytosol] + H+ [cytosol]

10. L-arabinose transport via ABC system (ARBabc), EC 3.6.3.17
   L-Arabinose [extracellular space] + ATP [cytosol] + H2O [cytosol] → ADP [cytosol] + L-Arabinose [cytosol] + H+ [cytosol] + Phosphate [cytosol]
   Genes: CL_bin_4_GM001430

11. L-arabinose transport via proton symport (ARBt2r)
   L-Arabinose [extracellular space] + H+ [extracellular space] → L-Arabinose [cytosol] + H+ [cytosol]
   Genes: CL_bin_4_GM002050

12. L-aspartate transport via ABC system (ASPabc), EC 3.6.3.21
   L-Aspartate [extracellular space] + ATP [cytosol] + H2O [cytosol] → ADP [cytosol] + L-Aspartate [cytosol] + H+ [cytosol] + Phosphate [cytosol]
   Genes: CL_bin_4_GM000298 or CL_bin_4_GM000899 or CL_bin_4_GM000900 or (CL_bin_4_GM000899 and CL_bin_4_GM000900)

13. Calcium efflux  via ABC system (CA2abc1), EC 3.6.3.8
   ATP [cytosol] + Calcium [cytosol] + H2O [cytosol] → ADP [cytosol] + Calcium [extracellular space] + H+ [cytosol] + Phosphate [cytosol]
   Genes: CL_bin_4_GM001448

14. Cadmium transport out via ABC system (CD2abc1), EC 3.6.3.3, 3.6.3.46
   ATP [cytosol] + Cadmium [cytosol] + H2O [cytosol] → ADP [cytosol] + Cadmium [extracellular space] + H+ [cytosol] + Phosphate [cytosol]
   Genes: CL_bin_4_GM001795

15. Cadminum transport out via antiport (CD2t4)
   Cadmium [cytosol] + H+ [extracellular space] + Potassium [extracellular space] → Cadmium [extracellular space] + H+ [cytosol] + Potassium [cytosol]

16. Choline transport via ABC system (CHLabc)
   ATP [cytosol] + Choline [extracellular space] + H2O [cytosol] → ADP [cytosol] + Choline [cytosol] + H+ [cytosol] + Phosphate [cytosol]
   Genes: CL_bin_4_GM001447

17. Cytosine transport in via proton symport (CSNt2)
   Cytosine [extracellular space] + H+ [extracellular space] → Cytosine [cytosol] + H+ [cytosol]

18. L-cysteine transport via ABC system (CYSabc), EC 3.6.3.21
   ATP [cytosol] + L-Cysteine [extracellular space] + H2O [cytosol] → ADP [cytosol] + L-Cysteine [cytosol] + H+ [cytosol] + Phosphate [cytosol]
   Genes: CL_bin_4_GM000298 or CL_bin_4_GM000899 or CL_bin_4_GM000900 or CL_bin_4_GM001683

19. Major Facilitator(MFS) TCDB:2.A.1.14.6 (Clt)
   Chloride [extracellular space] ⇌ Chloride [cytosol]

20. Dodecanoate transport via proton symport (DDCAt2pp)
   Dodecanoate (n-C12:0) [periplasm] + H+ [periplasm] → Dodecanoate (n-C12:0) [cytosol] + H+ [cytosol]

21. Dipeptide transport via ABC system  ala asp (DIPEPabc1)
   Ala L asp L [extracellular space] + ATP [cytosol] + H2O [cytosol] → ADP [cytosol] + Ala L asp L [cytosol] + H+ [cytosol] + Phosphate [cytosol]
   Genes: CL_bin_4_GM000729 and CL_bin_4_GM000730 and CL_bin_4_GM000731

22. Dipeptide transport via ABC system  gly glu (DIPEPabc10)
   ATP [cytosol] + Gly glu L [extracellular space] + H2O [cytosol] → ADP [cytosol] + Gly glu L [cytosol] + H+ [cytosol] + Phosphate [cytosol]
   Genes: CL_bin_4_GM000729 and CL_bin_4_GM000730 and CL_bin_4_GM000731

23. Dipeptide transport via ABC system  met ala (DIPEPabc12)
   ATP [cytosol] + H2O [cytosol] + Met L ala L C8H16N2O3S [extracellular space] → ADP [cytosol] + H+ [cytosol] + Met L ala L C8H16N2O3S [cytosol] + Phosphate [cytosol]
   Genes: CL_bin_4_GM000729 and CL_bin_4_GM000730 and CL_bin_4_GM000731

24. Dipeptide transport via ABC system  gly asp (DIPEPabc13)
   ATP [cytosol] + Gly asp L [extracellular space] + H2O [cytosol] → ADP [cytosol] + Gly asp L [cytosol] + H+ [cytosol] + Phosphate [cytosol]
   Genes: CL_bin_4_GM000729 and CL_bin_4_GM000730 and CL_bin_4_GM000731

25. Dipeptide transport via ABC system  gly pro L (DIPEPabc14)
   ATP [cytosol] + Gly pro L C7H12N2O3 [extracellular space] + H2O [cytosol] → ADP [cytosol] + Gly pro L C7H12N2O3 [cytosol] + H+ [cytosol] + Phosphate [cytosol]
   Genes: CL_bin_4_GM000729 and CL_bin_4_GM000730 and CL_bin_4_GM000731

26. Dipeptide transport via ABC system  cgly (DIPEPabc15)
   ATP [cytosol] + Cys Gly [extracellular space] + H2O [cytosol] → ADP [cytosol] + Cys Gly [cytosol] + H+ [cytosol] + Phosphate [cytosol]
   Genes: CL_bin_4_GM000729 and CL_bin_4_GM000730 and CL_bin_4_GM000731

27. Dipeptide transport via ABC system  ala glu (DIPEPabc3)
   Ala L glu L [extracellular space] + ATP [cytosol] + H2O [cytosol] → ADP [cytosol] + Ala L glu L [cytosol] + H+ [cytosol] + Phosphate [cytosol]
   Genes: CL_bin_4_GM000729 and CL_bin_4_GM000730 and CL_bin_4_GM000731

28. Dipeptide transport via ABC system  gly asn (DIPEPabc8)
   ATP [cytosol] + Gly asn L [extracellular space] + H2O [cytosol] → ADP [cytosol] + Gly asn L [cytosol] + H+ [cytosol] + Phosphate [cytosol]
   Genes: CL_bin_4_GM000729 and CL_bin_4_GM000730 and CL_bin_4_GM000731

29. Iron (III) transport via ABC system (FE3abc), EC 3.6.3.30
   ATP [cytosol] + Iron (Fe3+) [extracellular space] + H2O [cytosol] → ADP [cytosol] + Iron (Fe3+) [cytosol] + H+ [cytosol] + Phosphate [cytosol]
   Genes: CL_bin_4_GM000040 or CL_bin_4_GM000335

30. FEexchange
   Iron (Fe3+) [extracellular space] ⇌ Iron (Fe3+) [cytosol]

31. Galactomannan transport via ABC system (GALMAN4abc)
   ATP [cytosol] + Galactomannan(n=4 repeat units mannose, alpha-1,4 man) [extracellular space] + H2O [cytosol] → ADP [cytosol] + Galactomannan(n=4 repeat units mannose, alpha-1,4 man) [cytosol] + H+ [cytosol] + Phosphate [cytosol]
   Genes: CL_bin_4_GM000731 and CL_bin_4_GM000733

32. D-Galacturonate transport (transport mechanism unknown - evidence from biolog data) (GALUR_Et)
   D-Galacturonate [extracellular space] ⇌ D-Galacturonate [cytosol]

33. Glucomannan transport via ABC system (GLCMAN4abc)
   ATP [cytosol] + Glucomannan (n=4 repeat units, glc beta-1,4 man) [extracellular space] + H2O [cytosol] → ADP [cytosol] + Glucomannan (n=4 repeat units, glc beta-1,4 man) [cytosol] + H+ [cytosol] + Phosphate [cytosol]
   Genes: CL_bin_4_GM000731 and CL_bin_4_GM000733

34. Glucomannan transport via ABC system (GLCMAN6abc)
   ATP [cytosol] + Glucomannan (n=6 repeat units, glc beta-1,4 man) [extracellular space] + H2O [cytosol] → ADP [cytosol] + Glucomannan (n=6 repeat units, glc beta-1,4 man) [cytosol] + H+ [cytosol] + Phosphate [cytosol]
   Genes: CL_bin_4_GM000731 and CL_bin_4_GM000733

35. D-glucose transport via ABC system (GLCabc), EC 3.6.3.17
   ATP [cytosol] + D-Glucose [extracellular space] + H2O [cytosol] → ADP [cytosol] + D-Glucose [cytosol] + H+ [cytosol] + Phosphate [cytosol]
   Genes: CL_bin_4_GM001826 or (CL_bin_4_GM000694 and CL_bin_4_GM002050)

36. L-glutamine transport via ABC system (GLNabc), EC 3.6.3.21
   ATP [cytosol] + L-Glutamine [extracellular space] + H2O [cytosol] → ADP [cytosol] + L-Glutamine [cytosol] + H+ [cytosol] + Phosphate [cytosol]
   Genes: CL_bin_4_GM000298 or CL_bin_4_GM000299 or CL_bin_4_GM000899 or CL_bin_4_GM000900

37. Glucan transport via ATP transporter (GLUCAN2abc)
   ATP [cytosol] + Beta-1,3/1,4-glucan (Barley, n=6, Glc beta1->3,4 Glc) [extracellular space] + H2O [cytosol] → ADP [cytosol] + Beta-1,3/1,4-glucan (Barley, n=6, Glc beta1->3,4 Glc) [cytosol] + H+ [cytosol] + Phosphate [cytosol]

38. Glucan transport via ATP transporter (GLUCANabc)
   ATP [cytosol] + Beta-1,3/1,4-glucan (Barley, n=4, Glc beta1->3,4 Glc) [extracellular space] + H2O [cytosol] → ADP [cytosol] + Beta-1,3/1,4-glucan (Barley, n=4, Glc beta1->3,4 Glc) [cytosol] + H+ [cytosol] + Phosphate [cytosol]

39. L-glutamate transport via ABC system (GLUabc), EC 3.6.3.21
   ATP [cytosol] + L-Glutamate [extracellular space] + H2O [cytosol] → ADP [cytosol] + L-Glutamate [cytosol] + H+ [cytosol] + Phosphate [cytosol]
   Genes: CL_bin_4_GM000298 or CL_bin_4_GM000899 or CL_bin_4_GM000900 or (CL_bin_4_GM000899 and CL_bin_4_GM000900)

40. Sn-Glycerol 3-phosphate transport via ABC system (GLYC3Pabc), EC 3.6.3.20
   ATP [cytosol] + Glycerol 3-phosphate [extracellular space] + H2O [cytosol] → ADP [cytosol] + Glycerol 3-phosphate [cytosol] + H+ [cytosol] + Phosphate [cytosol]
   Genes: CL_bin_4_GM001825

41. Gly-Cys ABC transporters (GLYCYSabc)
   ATP [cytosol] + Gly-Cys [extracellular space] + H2O [cytosol] → ADP [cytosol] + Gly-Cys [cytosol] + Phosphate [cytosol]

42. Dipeptide transport via ABC system gly-gln (GLYGLNtr)
   ATP [cytosol] + Gly-Gln [extracellular space] + H2O [cytosol] → ADP [cytosol] + Gly-Gln [cytosol] + H+ [cytosol] + Phosphate [cytosol]

43. Tripeptide transport (GLYGLYGLNtr)
   ATP [cytosol] + Glycine-glycine-glutamine tripeptide [extracellular space] + H2O [cytosol] → ADP [cytosol] + Glycine-glycine-glutamine tripeptide [cytosol] + H+ [cytosol] + Phosphate [cytosol]

44. Gly-Leu ABC transporters (GLYLEUtr)
   ATP [cytosol] + Gly-Leu [extracellular space] + H2O [cytosol] → ADP [cytosol] + Gly-Leu [cytosol] + Phosphate [cytosol]

45. Dipeptide transport via ABC system gly-met (GLYMETtr)
   ATP [cytosol] + Gly-Met [extracellular space] + H2O [cytosol] → ADP [cytosol] + Gly-Met [cytosol] + H+ [cytosol] + Phosphate [cytosol]

46. Gly-Phe ABC transporters (GLYPHEtr)
   ATP [cytosol] + Gly-Phe [extracellular space] + H2O [cytosol] → ADP [cytosol] + Gly-Phe [cytosol] + Phosphate [cytosol]

47. Gly-Try ABC transporters (GLYTYRabc)
   ATP [cytosol] + Gly-Tyr [extracellular space] + H2O [cytosol] → ADP [cytosol] + Gly-Tyr [cytosol] + Phosphate [cytosol]

48. Glutathione transport (GTHRDt2_1)
   ATP [cytosol] + Reduced glutathione [extracellular space] + H2O [cytosol] → ADP [cytosol] + Reduced glutathione [cytosol] + H+ [cytosol] + Phosphate [cytosol]
   Genes: CL_bin_4_GM000899 or CL_bin_4_GM001683

49. H2s transport (diffusion) (H2St1)
   Hydrogen sulfide [cytosol] ⇌ Hydrogen sulfide [extracellular space]
   Genes: none (spontaneous)

50. Hydrogen transport (H2td)
   Hydrogen [cytosol] ⇌ Hydrogen [extracellular space]

51. L-histidine transport via ABC system (HISabc), EC 3.6.3.21
   ATP [cytosol] + H2O [cytosol] + L-Histidine [extracellular space] → ADP [cytosol] + H+ [cytosol] + L-Histidine [cytosol] + Phosphate [cytosol]
   Genes: CL_bin_4_GM000298 or CL_bin_4_GM000899 or CL_bin_4_GM000900

52. L-isoleucine transport via ABC system (ILEabc)
   ATP [cytosol] + H2O [cytosol] + L-Isoleucine [extracellular space] → ADP [cytosol] + H+ [cytosol] + L-Isoleucine [cytosol] + Phosphate [cytosol]
   Genes: CL_bin_4_GM000298 or CL_bin_4_GM000899 or CL_bin_4_GM000900

53. Lactose transport via ABC system (import) (LCTSabc)
   ATP [cytosol] + H2O [cytosol] + Lactose [extracellular space] → ADP [cytosol] + H+ [cytosol] + Lactose [cytosol] + Phosphate [cytosol]
   Genes: CL_bin_4_GM002050

54. L-leucine transport via ABC system (LEUabc)
   ATP [cytosol] + H2O [cytosol] + L-Leucine [extracellular space] → ADP [cytosol] + H+ [cytosol] + L-Leucine [cytosol] + Phosphate [cytosol]
   Genes: CL_bin_4_GM000298 or CL_bin_4_GM000899 or CL_bin_4_GM000900

55. Laminoribiose transport via ABC-transporter (LMN2abc)
   ATP [cytosol] + H2O [cytosol] + Laminaribiose [extracellular space] → ADP [cytosol] + H+ [cytosol] + Laminaribiose [cytosol] + Phosphate [cytosol]

56. Tripeptide transport (LYSGLUGLYtr)
   ATP [cytosol] + H2O [cytosol] + Lysine-glutamine-glycine tripeptide [extracellular space] → ADP [cytosol] + H+ [cytosol] + Lysine-glutamine-glycine tripeptide [cytosol] + Phosphate [cytosol]

57. Maltotriose transport via ABC system (MALTTRabc), EC 3.6.3
   ATP [cytosol] + H2O [cytosol] + Maltotriose [extracellular space] → ADP [cytosol] + H+ [cytosol] + Maltotriose [cytosol] + Phosphate [cytosol]
   Genes: CL_bin_4_GM001686

58. Maltose transport via ABC system (MALTabc), EC 3.6.3.19
   ATP [cytosol] + H2O [cytosol] + Maltose [extracellular space] → ADP [cytosol] + H+ [cytosol] + Maltose [cytosol] + Phosphate [cytosol]
   Genes: CL_bin_4_GM001686 or CL_bin_4_GM001826 or (CL_bin_4_GM000694 and CL_bin_4_GM002050) or (CL_bin_4_GM001430 and CL_bin_4_GM002051)

59. D-methionine transport via ABC system (METDabc)
   ATP [cytosol] + H2O [cytosol] + D-Methionine [extracellular space] → ADP [cytosol] + H+ [cytosol] + D-Methionine [cytosol] + Phosphate [cytosol]
   Genes: CL_bin_4_GM000299 or CL_bin_4_GM001683

60. L-methionine transport via ABC system (METabc)
   ATP [cytosol] + H2O [cytosol] + L-Methionine [extracellular space] → ADP [cytosol] + H+ [cytosol] + L-Methionine [cytosol] + Phosphate [cytosol]
   Genes: CL_bin_4_GM000298 or CL_bin_4_GM000299 or CL_bin_4_GM000899 or CL_bin_4_GM000900 or CL_bin_4_GM001683

61. Magnesium transport in/out via permease (no H+) (MGt5)
   Magnesium [cytosol] ⇌ Magnesium [extracellular space]
   Genes: CL_bin_4_GM000619 or CL_bin_4_GM001278 or CL_bin_4_GM001449

62. Manganese transport via ABC system (MNabc), EC 3.6.3.35
   ATP [cytosol] + H2O [cytosol] + Manganese [extracellular space] → ADP [cytosol] + H+ [cytosol] + Manganese [cytosol] + Phosphate [cytosol]
   Genes: CL_bin_4_GM001598

63. Methanesulfonate transport via ABC system (MSO3abc)
   ATP [cytosol] + H2O [cytosol] + Methanesulfonate [extracellular space] → ADP [cytosol] + H+ [cytosol] + Methanesulfonate [cytosol] + Phosphate [cytosol]
   Genes: CL_bin_4_GM001183

64. Sodium proton antiporter (H:NA is 2) (NAt3_2)
   2 H+ [extracellular space] + Sodium [cytosol] → 2 H+ [cytosol] + Sodium [extracellular space]
   Genes: CL_bin_4_GM000836 or (CL_bin_4_GM000836 and CL_bin_4_GM000837)

65. Phosphate transport via ABC system (PIabc), EC 3.6.3.27
   ATP [cytosol] + H2O [cytosol] + Phosphate [extracellular space] → ADP [cytosol] + H+ [cytosol] + 2 Phosphate [cytosol]
   Genes: CL_bin_4_GM000010

66. Diphosphate transporter, (PPItex)
   H+ [extracellular space] + Diphosphate [extracellular space] → H+ [cytosol] + Diphosphate [cytosol]
   Genes: CL_bin_4_GM001319

67. Tripeptide Opp3 transport (PROHISGLUtr)
   ATP [cytosol] + H2O [cytosol] + Proline-histidine-glutamine tripeptide [extracellular space] → ADP [cytosol] + H+ [cytosol] + Phosphate [cytosol] + Proline-histidine-glutamine tripeptide [cytosol]
   Genes: CL_bin_4_GM000730 and CL_bin_4_GM000733

68. L-proline transport via ABC system (PROabc)
   ATP [cytosol] + H2O [cytosol] + L-Proline [extracellular space] → ADP [cytosol] + H+ [cytosol] + Phosphate [cytosol] + L-Proline [cytosol]
   Genes: CL_bin_4_GM000298 or CL_bin_4_GM000899 or CL_bin_4_GM000900

69. Putrescine transport via ABC system (PTRCabc), EC 3.6.3.31
   ATP [cytosol] + H2O [cytosol] + Putrescine [extracellular space] → ADP [cytosol] + H+ [cytosol] + Phosphate [cytosol] + Putrescine [cytosol]
   Genes: CL_bin_4_GM002020 or (CL_bin_4_GM002039 and CL_bin_4_GM002040 and CL_bin_4_GM002041 and CL_bin_4_GM002042)

70. Agmatine/putrescine antiporter (periplasm) (AGMPTRCtpp)
   Agmatine [periplasm] + Putrescine [cytosol] ⇌ Agmatine [cytosol] + Putrescine [periplasm]

71. Tripeptide transport (SERGLUGLNtr)
   ATP [cytosol] + H2O [cytosol] + Serine-glutamine-glycine tripeptide [extracellular space] → ADP [cytosol] + H+ [cytosol] + Phosphate [cytosol] + Serine-glutamine-glycine tripeptide [cytosol]
   Genes: CL_bin_4_GM000730 and CL_bin_4_GM000733

72. Spermidine transport via ABC system (SPMDabc), EC 3.6.3.31
   ATP [cytosol] + H2O [cytosol] + Spermidine [extracellular space] → ADP [cytosol] + H+ [cytosol] + Phosphate [cytosol] + Spermidine [cytosol]
   Genes: CL_bin_4_GM002040 or CL_bin_4_GM002042

73. Sulfate transport via ABC system (SULabc), EC 3.6.3.25
   ATP [cytosol] + H2O [cytosol] + Sulfate [extracellular space] → ADP [cytosol] + H+ [cytosol] + Phosphate [cytosol] + Sulfate [cytosol]
   Genes: CL_bin_4_GM002020

74. Taurine transport via ABC system (TAURabc), EC 3.6.3.36
   ATP [cytosol] + H2O [cytosol] + Taurine [extracellular space] → ADP [cytosol] + H+ [cytosol] + Phosphate [cytosol] + Taurine [cytosol]
   Genes: CL_bin_4_GM001183

75. Uracil transport in via proton symport (URAt2)
   H+ [extracellular space] + Uracil [extracellular space] → H+ [cytosol] + Uracil [cytosol]
   Genes: CL_bin_4_GM000212

76. L-valine transport via ABC system (VALabc)
   ATP [cytosol] + H2O [cytosol] + L-Valine [extracellular space] → ADP [cytosol] + H+ [cytosol] + Phosphate [cytosol] + L-Valine [cytosol]
   Genes: CL_bin_4_GM000298 or CL_bin_4_GM000899 or CL_bin_4_GM000900

77. Xylotriose ABC transport (XYL3abc)
   ATP [cytosol] + H2O [cytosol] + Xylotriose [extracellular space] → ADP [cytosol] + H+ [cytosol] + Phosphate [cytosol] + Xylotriose [cytosol]

78. Oligo-xylan ABC transport (XYLANabc)
   ATP [cytosol] + H2O [cytosol] + Xylan (4 backbone units, 1 glcur side chain) [extracellular space] → ADP [cytosol] + H+ [cytosol] + Phosphate [cytosol] + Xylan (4 backbone units, 1 glcur side chain) [cytosol]
   Genes: CL_bin_4_GM000733

79. Xylobiose ABC transport (XYLBabc)
   ATP [cytosol] + H2O [cytosol] + Xylobiose [extracellular space] → ADP [cytosol] + H+ [cytosol] + Phosphate [cytosol] + Xylobiose [cytosol]

80. D-xylose transport via ABC system (XYLabc)
   ATP [cytosol] + H2O [cytosol] + D-Xylose [extracellular space] → ADP [cytosol] + H+ [cytosol] + Phosphate [cytosol] + D-Xylose [cytosol]
   Genes: CL_bin_4_GM000733

81. D-xylose transport in via proton symport (XYLt2)
   H+ [extracellular space] + D-Xylose [extracellular space] → H+ [cytosol] + D-Xylose [cytosol]
   Genes: CL_bin_4_GM002050

82. Zinc transport via ABC system (ZNabc), EC 3.6.3.5
   ATP [cytosol] + H2O [cytosol] + Zinc [extracellular space] → ADP [cytosol] + H+ [cytosol] + Phosphate [cytosol] + Zinc [cytosol]
   Genes: CL_bin_4_GM000040 or CL_bin_4_GM001874

83. Facilitated diffusion (r0963)
   Folate [extracellular space] → Folate [cytosol]

84. ADD_xyl
   Diphosphate [extracellular space] + H+ [extracellular space] → Diphosphate [cytosol] + H+ [cytosol]

85. PIexchange
   Phosphate [extracellular space] ⇌ Phosphate [cytosol]

86. Acetoin transport via ABC system (ACTNabc)
   R Acetoin [extracellular space] + ATP [cytosol] + H2O [cytosol] → R Acetoin [cytosol] + ADP [cytosol] + H+ [cytosol] + Phosphate [cytosol]
   Genes: CL_bin_4_GM001091 or (CL_bin_4_GM001008 and CL_bin_4_GM001727)

87. Acetoin efflux  via ABC system (ACTNabc1)
   R Acetoin [cytosol] + ATP [cytosol] + H2O [cytosol] → R Acetoin [extracellular space] + ADP [cytosol] + H+ [cytosol] + Phosphate [cytosol]
   Genes: CL_bin_4_GM001008 and CL_bin_4_GM001727

88. Cobalt (Co+2) transport via diffusion (extracellular to cytoplasm) (COBALTt5)
   Co2+ [cytosol] ⇌ Co2+ [extracellular space]
   Genes: CL_bin_4_GM001278

89. Cobalt transport via ABC system (COabc)
   ATP [cytosol] + Co2+ [extracellular space] + H2O [cytosol] → ADP [cytosol] + Co2+ [cytosol] + H+ [cytosol] + Phosphate [cytosol]
   Genes: CL_bin_4_GM000361 and CL_bin_4_GM000362

90. Copper transport via ABC system (Cuabc), EC 3.6.3.4
   ATP [cytosol] + Copper [extracellular space] + H2O [cytosol] → ADP [cytosol] + Copper [cytosol] + H+ [cytosol] + Phosphate [cytosol]
   Genes: CL_bin_4_GM001271

91. Copper export via ATPase (Cut1), EC 3.6.3.4
   ATP [cytosol] + Copper [cytosol] + H2O [cytosol] → ADP [cytosol] + Copper [extracellular space] + H+ [cytosol] + Phosphate [cytosol]
   Genes: CL_bin_4_GM001271

92. D-ribose transport via ABC system (RIBabc), EC 3.6.3.17
   ATP [cytosol] + H2O [cytosol] + D-Ribose [extracellular space] → ADP [cytosol] + H+ [cytosol] + Phosphate [cytosol] + D-Ribose [cytosol]
   Genes: CL_bin_4_GM001069 or CL_bin_4_GM001807 or CL_bin_4_GM001826 or (CL_bin_4_GM000694 and CL_bin_4_GM002050)

93. D ribose transport out via ABC system (RIBabc1)
   ATP [cytosol] + H2O [cytosol] + D-Ribose [cytosol] → ADP [cytosol] + H+ [cytosol] + Phosphate [cytosol] + D-Ribose [extracellular space]
   Genes: CL_bin_4_GM001069

Genes: CL_bin_4_GM001091, CL_bin_4_GM001008, CL_bin_4_GM001727, CL_bin_4_GM000298, CL_bin_4_GM000899, CL_bin_4_GM000900, CL_bin_4_GM001430, CL_bin_4_GM002050, CL_bin_4_GM001448, CL_bin_4_GM001795, CL_bin_4_GM001447, CL_bin_4_GM001278, CL_bin_4_GM000361, CL_bin_4_GM000362, CL_bin_4_GM001683, CL_bin_4_GM001271, CL_bin_4_GM000729, CL_bin_4_GM000730, CL_bin_4_GM000731, CL_bin_4_GM000040, CL_bin_4_GM000335, CL_bin_4_GM000733, CL_bin_4_GM001826, CL_bin_4_GM000694, CL_bin_4_GM000299, CL_bin_4_GM001825, CL_bin_4_GM001686, CL_bin_4_GM002051, CL_bin_4_GM000619, CL_bin_4_GM001449, CL_bin_4_GM001598, CL_bin_4_GM001183, CL_bin_4_GM000836, CL_bin_4_GM000837, CL_bin_4_GM000010, CL_bin_4_GM001319, CL_bin_4_GM002020, CL_bin_4_GM002039, CL_bin_4_GM002040, CL_bin_4_GM002041, CL_bin_4_GM002042, CL_bin_4_GM001069, CL_bin_4_GM001807, CL_bin_4_GM000212, CL_bin_4_GM001874